Lactobacillus rhamnosus strain 186_LRHA (Tjmoutinho/Lactobacillus): Peptidoglycan biosynthesis
Organism: Lacticaseibacillus rhamnosus
7 reactions and 5 genes.
The model file names no subsystems; reactions are grouped by the subsystem or pathway that their identifiers have in BiGG, VMH, KEGG or MetaCyc, so a group may be only a fragment of its pathway.

- ATP + L-Lysine + UDP-N-acetylmuramoyl-L-alanyl-D-glutamate <=> ADP + Phosphate + H+ + UDP-N-acetylmuramoyl-L-alanyl-D-glutamyl-L-lysine in the cytosol. UDP-N-acetylmuramoyl-L-alanyl-D-glutamate:L-lysine gamma-ligase (ADP-forming) (EC 6.3.2.7), encoded by 47715__SBML_DOTeSBML_DOT__peg_._563.
- H2O + Bactoprenyl diphosphate => Phosphate + 2 H+ + Undecaprenylphosphate in the cytosol. Undecaprenyl-diphosphate phosphohydrolase (EC 3.6.1.27), encoded by 47715__SBML_DOTeSBML_DOT__peg_._1234.
- Undecaprenylphosphate + UDPMurAc(oyl-L-Ala-D-gamma-Glu-L-Lys-D-Ala-D-Ala) <=> UMP + MurAc(oyl-L-Ala-D-gamma-Glu-L-Lys-D-Ala-D-Ala)-diphospho- undecaprenol in the cytosol. UDPMurAc(oyl-L-Ala-D-gamma-Glu-L-Lys-D-Ala-D-Ala):undecaprenyl-phosphate phospho-N-acetylmuramoyl-pentapeptide-transferase (EC 2.7.8.13), encoded by 47715__SBML_DOTeSBML_DOT__peg_._1188.
- Undecaprenylphosphate + UDP-N-acetylmuramoyl-L-alanyl-D-glutamyl-6-carboxy-L-lysyl-D-alanyl- D-alanine <=> UMP + Undecaprenyl-diphospho-N-acetylmuramoyl-L-alanyl-D-glutamyl-meso-2-6-diaminopimeloyl-D-alanyl-D-alanine in the cytosol. UDP-N-acetylmuramoyl-L-alanyl-gamma-D-glutamyl-meso-2,6-diaminopimeloyl-D-alanyl-D-alanine:undecaprenyl-phosphate phospho-N-acetylmuramoyl-pentapeptide-transferase (EC 2.7.8.13), encoded by 47715__SBML_DOTeSBML_DOT__peg_._1188.
- UDP-N-acetylglucosamine + Undecaprenyl-diphospho-N-acetylmuramoyl-L-alanyl-D-glutamyl-meso-2-6-diaminopimeloyl-D-alanyl-D-alanine <=> UDP + Undecaprenyl-diphospho-N-acetylmuramoyl--N-acetylglucosamine-L-ala-D-glu-meso-2-6-diaminopimeloyl-D-ala-D-ala in the cytosol. UDP-N-acetyl-D-glucosamine:undecaprenyl-diphospho-N-acetylmuramoyl-L-alanyl-gamma-D-glutamyl-meso-2,6-diaminopimeloyl-D-alanyl-D-alanine 4-beta-N-acetylglucosaminlytransferase (EC 2.4.1.227), encoded by 47715__SBML_DOTeSBML_DOT__peg_._1190.
- UDP-N-acetylglucosamine + MurAc(oyl-L-Ala-D-gamma-Glu-L-Lys-D-Ala-D-Ala)-diphospho- undecaprenol <=> UDP + Undecaprenyl-diphospho-N-acetylmuramoyl-(N-acetylglucosamine)-L-alanyl-gamma-D-glutamyl-L-lysyl-D-alanyl-D-alanine in the cytosol. UDP-N-acetyl-D-glucosamine:N-acetyl-alpha-D-muramyl(oyl-L-Ala-gamma-D-Glu-L-Lys-D-Ala-D-Ala)-diphosphoundecaprenol 4-beta-N-acetylglucosaminlytransferase (EC 2.4.1.227), encoded by 47715__SBML_DOTeSBML_DOT__peg_._1190.
- ATP + NH3 + Undecaprenyl-diphospho-N-acetylmuramoyl-(N-acetylglucosamine)-L-alanyl-gamma-D-glutamyl-L-lysyl-D-alanyl-D-alanine => ADP + Phosphate + H+ + Undecaprenyl-diphospho-N-acetylmuramoyl-(N-acetylglucosamine)-L-alanyl-D-isoglutaminyl-L-lysyl-D-alanyl-D-alanine in the cytosol. Undecaprenyl-diphospho-N-acetylmuramoyl-(N-acetylglucosamine)-L-alanyl-gamma-D-glutamyl-L-lysyl-D-alanyl-D-alanine:ammonia ligase (ADP-forming) (EC 6.3.5.-), encoded by 47715__SBML_DOTeSBML_DOT__peg_._2380.

Genes: 47715__SBML_DOTeSBML_DOT__peg_._1190, 47715__SBML_DOTeSBML_DOT__peg_._1188, 47715__SBML_DOTeSBML_DOT__peg_._563, 47715__SBML_DOTeSBML_DOT__peg_._2380, 47715__SBML_DOTeSBML_DOT__peg_._1234